Valine, leucine and isoleucine degradation in Candidatus Carsonella ruddii CE isolate Thao2000
Subsystem of Path2Models BMID000000142126, a genome-scale metabolic model of Candidatus Carsonella ruddii CE isolate Thao2000. It holds 6 reactions and 1 gene.
The model assigns no subsystems; reactions are grouped by the KEGG pathway of their KEGG reaction, so a group may be only a fragment of its pathway. Arrows are two-way because the pipeline did not curate directions.

1. L-Isoleucine:oxygen oxidoreductase (deaminating) (MNXR5949_i), EC 1.4.3.2
   H2O + L-isoleucine zwitterion + dioxygen ⇌ NH4(+) + hydrogen peroxide + (S)-3-methyl-2-oxovalerate  (intracellular)
   Genes: A33U_0211
   KEGG R02197

2. L-Isoleucine:2-oxoglutarate aminotransferase (MNXR31743_i), EC 2.6.1.42, 2.6.1.67
   2-oxoglutarate + L-isoleucine zwitterion ⇌ (S)-3-methyl-2-oxovalerate + L-glutamate  (intracellular)
   Genes: A33U_0211
   KEGG R02199

3. L-Valine:2-oxoglutarate aminotransferase (MNXR32586_i), EC 2.6.1.42, 2.6.1.6
   3-methyl-2-oxobutanoate + L-glutamate ⇌ L-valine zwitterion + 2-oxoglutarate  (intracellular)
   Genes: A33U_0211
   KEGG R01214

4. L-Leucine:2-oxoglutarate aminotransferase (MNXR31792_i), EC 2.6.1.42, 2.6.1.6, 2.6.1.67
   4-methyl-2-oxopentanoate + L-glutamate ⇌ L-leucine zwitterion + 2-oxoglutarate  (intracellular)
   Genes: A33U_0211
   KEGG R01090

5. L-leucine:NAD+ oxidoreductase (deaminating) (MNXR5732_i), EC 1.4.1.9
   H(+) + NADH(2-) + NH4(+) + 4-methyl-2-oxopentanoate ⇌ L-leucine zwitterion + H2O + NAD(+)  (intracellular)
   Genes: A33U_0211
   KEGG R01088

6. L-Valine:NAD+ oxidoreductase(deaminating) (MNXR14818_i), EC 1.4.1.23, 1.4.1.9
   H(+) + NADH(2-) + NH4(+) + 3-methyl-2-oxobutanoate ⇌ L-valine zwitterion + H2O + NAD(+)  (intracellular)
   Genes: A33U_0211
   KEGG R01434